One subsystem of iCZ870_MM (zhangxinyuya/ecCZ870), a genome-scale metabolic model of an organism or community that the file does not name: 3 reactions and 3 genes.
The model file names no subsystems; reactions are grouped by the subsystem or pathway that their identifiers have in BiGG, VMH, KEGG or MetaCyc, so a group may be only a fragment of its pathway.

reaction | equation | compartment | EC | gene rule | PMID
Retinol:NAD+ oxidoreductase | NAD + Retinol <-> NADH + H+ + Retinal | cytosol | 1.1.1.1 | adhP or fudC | -
Palmitoyl-CoA:retinol O-acyltransferase | Palmitoyl-CoA + Retinol -> CoA + Retinol palmitate | cytosol | 2.3.1.76 | pta | -
Palmitoyl-CoA:retinol O-acyltransferase | Palmitoyl-CoA + 11-cis-Retinol <-> CoA + 11-cis-Retinyl palmitate | cytosol | 2.3.1.76 | pta | -

Genes: adhP, fudC, pta

Subsystem: Retinol metabolism